Fatty acid metabolism - Ostrinia nubilalis (European corn borer)
KEGG pathway onu01212
Organism: Ostrinia nubilalis (European corn borer) (Eukaryotes > Animals > Insects > Lepidoptera)
Genes are placed on KEGG's reference pathway by orthology. The organism may not use every step.
Class: Pathway map

Fatty acid biosynthesis, elongation (module M00083, complete in this genome)
1. Acetyl-[acyl-carrier protein] + Malonyl-[acyl-carrier protein] => Acetoacetyl-[acp]. Acetyl-[acyl-carrier protein] + Malonyl-[acyl-carrier protein] <=> Acetoacetyl-[acp] + CO2 + Acyl-carrier protein (R04355, EC 2.3.1.179, 2.3.1.85). Catalysed by fatty acid synthase, animal type: FASN1 (135077372), 135077970, FASN3 (135082118), 135082479, 135082508; 3-oxoacyl-[acyl-carrier-protein] synthase II: 135071977.
2. Acetoacetyl-[acp] => (3R)-3-Hydroxybutanoyl-[acyl-carrier protein]. (3R)-3-Hydroxybutanoyl-[acyl-carrier protein] + NADP+ <=> Acetoacetyl-[acp] + NADPH + H+ (R04533, EC 2.3.1.85). Catalysed by fatty acid synthase, animal type: FASN1, 135077970, FASN3, 135082479, 135082508.
3. (3R)-3-Hydroxybutanoyl-[acyl-carrier protein] => But-2-enoyl-[acyl-carrier protein]. (3R)-3-Hydroxybutanoyl-[acyl-carrier protein] <=> But-2-enoyl-[acyl-carrier protein] + H2O (R04428, EC 2.3.1.85). Catalysed by fatty acid synthase, animal type: FASN1, 135077970, FASN3, 135082479, 135082508.
4. But-2-enoyl-[acyl-carrier protein] => Butyryl-[acp]. Butyryl-[acp] + NADP+ <=> But-2-enoyl-[acyl-carrier protein] + NADPH + H+ (R04430, EC 2.3.1.85, 1.3.1.-). Catalysed by fatty acid synthase, animal type: FASN1, 135077970, FASN3, 135082479, 135082508; mitochondrial enoyl-[acyl-carrier protein] reductase / trans-2-enoyl-CoA reductase: 135078864.
5. Butyryl-[acp] + Malonyl-[acyl-carrier protein] => 3-Oxohexanoyl-[acp]. Butyryl-[acp] + Malonyl-[acyl-carrier protein] <=> 3-Oxohexanoyl-[acp] + CO2 + Acyl-carrier protein (R04952, EC 2.3.1.179, 2.3.1.85). Catalysed by fatty acid synthase, animal type: FASN1, 135077970, FASN3, 135082479, 135082508; 3-oxoacyl-[acyl-carrier-protein] synthase II: 135071977.
6. 3-Oxohexanoyl-[acp] => (3R)-3-Hydroxyhexanoyl-[acyl-carrier protein]. (3R)-3-Hydroxyhexanoyl-[acyl-carrier protein] + NADP+ <=> 3-Oxohexanoyl-[acp] + NADPH + H+ (R04953, EC 2.3.1.85). Catalysed by fatty acid synthase, animal type: FASN1, 135077970, FASN3, 135082479, 135082508.
7. (3R)-3-Hydroxyhexanoyl-[acyl-carrier protein] => trans-Hex-2-enoyl-[acp]. (3R)-3-Hydroxyhexanoyl-[acyl-carrier protein] <=> trans-Hex-2-enoyl-[acp] + H2O (R04954, EC 2.3.1.85). Catalysed by fatty acid synthase, animal type: FASN1, 135077970, FASN3, 135082479, 135082508.
8. trans-Hex-2-enoyl-[acp] => Hexanoyl-[acp]. Hexanoyl-[acp] + NADP+ <=> trans-Hex-2-enoyl-[acp] + NADPH + H+ (R04956, EC 2.3.1.85, 1.3.1.-). Catalysed by fatty acid synthase, animal type: FASN1, 135077970, FASN3, 135082479, 135082508; mitochondrial enoyl-[acyl-carrier protein] reductase / trans-2-enoyl-CoA reductase: 135078864.
9. Hexanoyl-[acp] + Malonyl-[acyl-carrier protein] => 3-Oxooctanoyl-[acp]. Hexanoyl-[acp] + Malonyl-[acyl-carrier protein] <=> 3-Oxooctanoyl-[acp] + CO2 + Acyl-carrier protein (R04957, EC 2.3.1.179, 2.3.1.85). Catalysed by fatty acid synthase, animal type: FASN1, 135077970, FASN3, 135082479, 135082508; 3-oxoacyl-[acyl-carrier-protein] synthase II: 135071977.
10. 3-Oxooctanoyl-[acp] => (3R)-3-Hydroxyoctanoyl-[acyl-carrier protein]. (3R)-3-Hydroxyoctanoyl-[acyl-carrier protein] + NADP+ <=> 3-Oxooctanoyl-[acp] + NADPH + H+ (R04536, EC 2.3.1.85). Catalysed by fatty acid synthase, animal type: FASN1, 135077970, FASN3, 135082479, 135082508.
11. (3R)-3-Hydroxyoctanoyl-[acyl-carrier protein] => trans-Oct-2-enoyl-[acp]. (3R)-3-Hydroxyoctanoyl-[acyl-carrier protein] <=> trans-Oct-2-enoyl-[acp] + H2O (R04537, EC 2.3.1.85). Catalysed by fatty acid synthase, animal type: FASN1, 135077970, FASN3, 135082479, 135082508.
12. trans-Oct-2-enoyl-[acp] => Octanoyl-[acp]. Octanoyl-[acp] + NADP+ <=> trans-Oct-2-enoyl-[acp] + NADPH + H+ (R04959, EC 2.3.1.85, 1.3.1.-). Catalysed by fatty acid synthase, animal type: FASN1, 135077970, FASN3, 135082479, 135082508; mitochondrial enoyl-[acyl-carrier protein] reductase / trans-2-enoyl-CoA reductase: 135078864.
13. Octanoyl-[acp] + Malonyl-[acyl-carrier protein] => 3-Oxodecanoyl-[acp]. Octanoyl-[acp] + Malonyl-[acyl-carrier protein] <=> 3-Oxodecanoyl-[acp] + CO2 + Acyl-carrier protein (R04960, EC 2.3.1.179, 2.3.1.85). Catalysed by fatty acid synthase, animal type: FASN1, 135077970, FASN3, 135082479, 135082508; 3-oxoacyl-[acyl-carrier-protein] synthase II: 135071977.
14. 3-Oxodecanoyl-[acp] => (3R)-3-Hydroxydecanoyl-[acyl-carrier protein]. (3R)-3-Hydroxydecanoyl-[acyl-carrier protein] + NADP+ <=> 3-Oxodecanoyl-[acp] + NADPH (R04534, EC 2.3.1.85). Catalysed by fatty acid synthase, animal type: FASN1, 135077970, FASN3, 135082479, 135082508.
15. (3R)-3-Hydroxydecanoyl-[acyl-carrier protein] => trans-Dec-2-enoyl-[acp]. (3R)-3-Hydroxydecanoyl-[acyl-carrier protein] <=> trans-Dec-2-enoyl-[acp] + H2O (R04535, EC 2.3.1.85). Catalysed by fatty acid synthase, animal type: FASN1, 135077970, FASN3, 135082479, 135082508.
16. trans-Dec-2-enoyl-[acp] => Decanoyl-[acp]. Decanoyl-[acp] + NADP+ <=> trans-Dec-2-enoyl-[acp] + NADPH + H+ (R04962, EC 2.3.1.85, 1.3.1.-). Catalysed by fatty acid synthase, animal type: FASN1, 135077970, FASN3, 135082479, 135082508; mitochondrial enoyl-[acyl-carrier protein] reductase / trans-2-enoyl-CoA reductase: 135078864.
17. Decanoyl-[acp] + Malonyl-[acyl-carrier protein] => 3-Oxododecanoyl-[acp]. Decanoyl-[acp] + Malonyl-[acyl-carrier protein] <=> 3-Oxododecanoyl-[acp] + CO2 + Acyl-carrier protein (R04963, EC 2.3.1.179, 2.3.1.85). Catalysed by fatty acid synthase, animal type: FASN1, 135077970, FASN3, 135082479, 135082508; 3-oxoacyl-[acyl-carrier-protein] synthase II: 135071977.
18. 3-Oxododecanoyl-[acp] => (3R)-3-Hydroxydodecanoyl-[acyl-carrier protein]. (3R)-3-Hydroxydodecanoyl-[acyl-carrier protein] + NADP+ <=> 3-Oxododecanoyl-[acp] + NADPH + H+ (R04964, EC 2.3.1.85). Catalysed by fatty acid synthase, animal type: FASN1, 135077970, FASN3, 135082479, 135082508.
19. (3R)-3-Hydroxydodecanoyl-[acyl-carrier protein] => trans-Dodec-2-enoyl-[acp]. (3R)-3-Hydroxydodecanoyl-[acyl-carrier protein] <=> trans-Dodec-2-enoyl-[acp] + H2O (R04965, EC 2.3.1.85). Catalysed by fatty acid synthase, animal type: FASN1, 135077970, FASN3, 135082479, 135082508.
20. trans-Dodec-2-enoyl-[acp] => Dodecanoyl-[acyl-carrier protein]. Dodecanoyl-[acyl-carrier protein] + NADP+ <=> trans-Dodec-2-enoyl-[acp] + NADPH + H+ (R04725, EC 2.3.1.85, 1.3.1.-). Catalysed by fatty acid synthase, animal type: FASN1, 135077970, FASN3, 135082479, 135082508; mitochondrial enoyl-[acyl-carrier protein] reductase / trans-2-enoyl-CoA reductase: 135078864.
21. Dodecanoyl-[acyl-carrier protein] + Malonyl-[acyl-carrier protein] => 3-Oxotetradecanoyl-[acp]. Dodecanoyl-[acyl-carrier protein] + Malonyl-[acyl-carrier protein] <=> 3-Oxotetradecanoyl-[acp] + CO2 + Acyl-carrier protein (R04726, EC 2.3.1.179, 2.3.1.85). Catalysed by fatty acid synthase, animal type: FASN1, 135077970, FASN3, 135082479, 135082508; 3-oxoacyl-[acyl-carrier-protein] synthase II: 135071977.
22. 3-Oxotetradecanoyl-[acp] => (3R)-3-Hydroxytetradecanoyl-[acyl-carrier protein]. (3R)-3-Hydroxytetradecanoyl-[acyl-carrier protein] + NADP+ <=> 3-Oxotetradecanoyl-[acp] + NADPH + H+ (R04566, EC 2.3.1.85). Catalysed by fatty acid synthase, animal type: FASN1, 135077970, FASN3, 135082479, 135082508.
23. (3R)-3-Hydroxytetradecanoyl-[acyl-carrier protein] => trans-Tetradec-2-enoyl-[acp]. (3R)-3-Hydroxytetradecanoyl-[acyl-carrier protein] <=> trans-Tetradec-2-enoyl-[acp] + H2O (R04568, EC 2.3.1.85). Catalysed by fatty acid synthase, animal type: FASN1, 135077970, FASN3, 135082479, 135082508.
24. trans-Tetradec-2-enoyl-[acp] => Tetradecanoyl-[acp]. Tetradecanoyl-[acp] + NADP+ <=> trans-Tetradec-2-enoyl-[acp] + NADPH + H+ (R04967, EC 2.3.1.85, 1.3.1.-). Catalysed by fatty acid synthase, animal type: FASN1, 135077970, FASN3, 135082479, 135082508; mitochondrial enoyl-[acyl-carrier protein] reductase / trans-2-enoyl-CoA reductase: 135078864.
25. Tetradecanoyl-[acp] + Malonyl-[acyl-carrier protein] => 3-Oxohexadecanoyl-[acp]. Tetradecanoyl-[acp] + Malonyl-[acyl-carrier protein] <=> 3-Oxohexadecanoyl-[acp] + CO2 + Acyl-carrier protein (R04968, EC 2.3.1.179, 2.3.1.85). Catalysed by fatty acid synthase, animal type: FASN1, 135077970, FASN3, 135082479, 135082508; 3-oxoacyl-[acyl-carrier-protein] synthase II: 135071977.
26. 3-Oxohexadecanoyl-[acp] => (3R)-3-Hydroxypalmitoyl-[acyl-carrier protein]. (3R)-3-Hydroxypalmitoyl-[acyl-carrier protein] + NADP+ <=> 3-Oxohexadecanoyl-[acp] + NADPH + H+ (R04543, EC 2.3.1.85). Catalysed by fatty acid synthase, animal type: FASN1, 135077970, FASN3, 135082479, 135082508.
27. (3R)-3-Hydroxypalmitoyl-[acyl-carrier protein] => trans-Hexadec-2-enoyl-[acp]. (3R)-3-Hydroxypalmitoyl-[acyl-carrier protein] <=> trans-Hexadec-2-enoyl-[acp] + H2O (R04544, EC 2.3.1.85). Catalysed by fatty acid synthase, animal type: FASN1, 135077970, FASN3, 135082479, 135082508.
28. trans-Hexadec-2-enoyl-[acp] => Hexadecanoyl-[acp]. Hexadecanoyl-[acp] + NADP+ <=> trans-Hexadec-2-enoyl-[acp] + NADPH + H+ (R04970, EC 2.3.1.85, 1.3.1.-). Catalysed by fatty acid synthase, animal type: FASN1, 135077970, FASN3, 135082479, 135082508; mitochondrial enoyl-[acyl-carrier protein] reductase / trans-2-enoyl-CoA reductase: 135078864.

beta-Oxidation (module M00087, complete in this genome)
1. Palmitoyl-CoA => trans-Hexadec-2-enoyl-CoA. Palmitoyl-CoA + FAD <=> trans-Hexadec-2-enoyl-CoA + FADH2 (R01279, EC 1.3.3.6, 1.3.8.7, 1.3.8.9). Catalysed by acyl-CoA oxidase: Acox3 (135072057), 135072062, 135081736, 135082408, 135082506, 135082615, 135083197, 135084365; acyl-CoA dehydrogenase: Mcad (135086576); very long chain acyl-CoA dehydrogenase: Acadvl (135074782).
2. trans-Hexadec-2-enoyl-CoA <=> (S)-3-Hydroxyhexadecanoyl-CoA. (S)-3-Hydroxyhexadecanoyl-CoA <=> trans-Hexadec-2-enoyl-CoA + H2O (R04738, EC 4.2.1.17). Catalysed by enoyl-CoA hydratase: Echs1 (135074398); enoyl-CoA hydratase / long-chain 3-hydroxyacyl-CoA dehydrogenase: Mtpalpha (135087797).
3. (S)-3-Hydroxyhexadecanoyl-CoA <=> 3-Oxopalmitoyl-CoA. (S)-3-Hydroxyhexadecanoyl-CoA + NAD+ <=> 3-Oxopalmitoyl-CoA + NADH + H+ (R04737, EC 1.1.1.211, 1.1.1.35). Catalysed by 3-hydroxyacyl-CoA dehydrogenase: 135078671, 3HCD (135078672); enoyl-CoA hydratase / long-chain 3-hydroxyacyl-CoA dehydrogenase: Mtpalpha.
4. 3-Oxopalmitoyl-CoA <=> Tetradecanoyl-CoA + Acetyl-CoA. Tetradecanoyl-CoA + Acetyl-CoA <=> CoA + 3-Oxopalmitoyl-CoA (R03991, EC 2.3.1.16). Catalysed by acetyl-CoA acyltransferase 2: 135079619, yip2 (135079804), 135079805; acetyl-CoA acyltransferase: Mtpbeta (135082794).
5. Tetradecanoyl-CoA => trans-Tetradec-2-enoyl-CoA. Tetradecanoyl-CoA + FAD <=> trans-Tetradec-2-enoyl-CoA + FADH2 (R03990, EC 1.3.3.6, 1.3.8.7, 1.3.8.9). Catalysed by acyl-CoA oxidase: Acox3, 135072062, 135081736, 135082408, 135082506, 135082615, 135083197, 135084365; acyl-CoA dehydrogenase: Mcad; very long chain acyl-CoA dehydrogenase: Acadvl.
6. trans-Tetradec-2-enoyl-CoA <=> (S)-3-Hydroxytetradecanoyl-CoA. (S)-3-Hydroxytetradecanoyl-CoA <=> trans-Tetradec-2-enoyl-CoA + H2O (R04740, EC 4.2.1.17). Catalysed by enoyl-CoA hydratase: Echs1; enoyl-CoA hydratase / long-chain 3-hydroxyacyl-CoA dehydrogenase: Mtpalpha.
7. (S)-3-Hydroxytetradecanoyl-CoA <=> 3-Oxotetradecanoyl-CoA. (S)-3-Hydroxytetradecanoyl-CoA + NAD+ <=> 3-Oxotetradecanoyl-CoA + NADH (R04739, EC 1.1.1.211, 1.1.1.35). Catalysed by 3-hydroxyacyl-CoA dehydrogenase: 135078671, 3HCD; enoyl-CoA hydratase / long-chain 3-hydroxyacyl-CoA dehydrogenase: Mtpalpha.
8. 3-Oxotetradecanoyl-CoA <=> Lauroyl-CoA + Acetyl-CoA. Lauroyl-CoA + Acetyl-CoA <=> CoA + 3-Oxotetradecanoyl-CoA (R03858, EC 2.3.1.16). Catalysed by acetyl-CoA acyltransferase 2: 135079619, yip2, 135079805; acetyl-CoA acyltransferase: Mtpbeta.
9. Lauroyl-CoA => 2-trans-Dodecenoyl-CoA. Lauroyl-CoA + FAD <=> 2-trans-Dodecenoyl-CoA + FADH2 (R03857, EC 1.3.3.6, 1.3.8.7). Catalysed by acyl-CoA oxidase: Acox3, 135072062, 135081736, 135082408, 135082506, 135082615, 135083197, 135084365; acyl-CoA dehydrogenase: Mcad.
10. 2-trans-Dodecenoyl-CoA <=> (S)-3-Hydroxydodecanoyl-CoA. (S)-3-Hydroxydodecanoyl-CoA <=> 2-trans-Dodecenoyl-CoA + H2O (R04170, EC 4.2.1.17). Catalysed by enoyl-CoA hydratase: Echs1; enoyl-CoA hydratase / long-chain 3-hydroxyacyl-CoA dehydrogenase: Mtpalpha.
11. (S)-3-Hydroxydodecanoyl-CoA <=> 3-Oxododecanoyl-CoA. (S)-3-Hydroxydodecanoyl-CoA + NAD+ <=> 3-Oxododecanoyl-CoA + NADH + H+ (R04741, EC 1.1.1.211, 1.1.1.35). Catalysed by 3-hydroxyacyl-CoA dehydrogenase: 135078671, 3HCD; enoyl-CoA hydratase / long-chain 3-hydroxyacyl-CoA dehydrogenase: Mtpalpha.
12. 3-Oxododecanoyl-CoA <=> Decanoyl-CoA + Acetyl-CoA. Decanoyl-CoA + Acetyl-CoA <=> CoA + 3-Oxododecanoyl-CoA (R04742, EC 2.3.1.16). Catalysed by acetyl-CoA acyltransferase 2: 135079619, yip2, 135079805; acetyl-CoA acyltransferase: Mtpbeta.
13. Decanoyl-CoA => trans-Dec-2-enoyl-CoA. Decanoyl-CoA + FAD <=> trans-Dec-2-enoyl-CoA + FADH2 (R04754, EC 1.3.3.6, 1.3.8.7). Catalysed by acyl-CoA oxidase: Acox3, 135072062, 135081736, 135082408, 135082506, 135082615, 135083197, 135084365; acyl-CoA dehydrogenase: Mcad.
14. trans-Dec-2-enoyl-CoA <=> (S)-Hydroxydecanoyl-CoA. (S)-Hydroxydecanoyl-CoA <=> trans-Dec-2-enoyl-CoA + H2O (R04744, EC 4.2.1.17). Catalysed by enoyl-CoA hydratase: Echs1; enoyl-CoA hydratase / long-chain 3-hydroxyacyl-CoA dehydrogenase: Mtpalpha.
15. (S)-Hydroxydecanoyl-CoA <=> 3-Oxodecanoyl-CoA. (S)-Hydroxydecanoyl-CoA + NAD+ <=> 3-Oxodecanoyl-CoA + NADH + H+ (R04743, EC 1.1.1.211, 1.1.1.35). Catalysed by 3-hydroxyacyl-CoA dehydrogenase: 135078671, 3HCD; enoyl-CoA hydratase / long-chain 3-hydroxyacyl-CoA dehydrogenase: Mtpalpha.
16. 3-Oxodecanoyl-CoA <=> Octanoyl-CoA + Acetyl-CoA. Octanoyl-CoA + Acetyl-CoA <=> CoA + 3-Oxodecanoyl-CoA (R03778, EC 2.3.1.16). Catalysed by acetyl-CoA acyltransferase 2: 135079619, yip2, 135079805; acetyl-CoA acyltransferase: Mtpbeta.
17. Octanoyl-CoA => trans-Oct-2-enoyl-CoA. Octanoyl-CoA + FAD <=> trans-Oct-2-enoyl-CoA + FADH2 (R03777, EC 1.3.3.6, 1.3.8.7). Catalysed by acyl-CoA oxidase: Acox3, 135072062, 135081736, 135082408, 135082506, 135082615, 135083197, 135084365; acyl-CoA dehydrogenase: Mcad.
18. trans-Oct-2-enoyl-CoA <=> (S)-3-Hydroxyoctanoyl-CoA. (S)-3-Hydroxyoctanoyl-CoA <=> trans-Oct-2-enoyl-CoA + H2O (R04746, EC 4.2.1.17). Catalysed by enoyl-CoA hydratase: Echs1; enoyl-CoA hydratase / long-chain 3-hydroxyacyl-CoA dehydrogenase: Mtpalpha.
19. (S)-3-Hydroxyoctanoyl-CoA <=> 3-Oxooctanoyl-CoA. (S)-3-Hydroxyoctanoyl-CoA + NAD+ <=> 3-Oxooctanoyl-CoA + NADH + H+ (R04745, EC 1.1.1.211, 1.1.1.35). Catalysed by 3-hydroxyacyl-CoA dehydrogenase: 135078671, 3HCD; enoyl-CoA hydratase / long-chain 3-hydroxyacyl-CoA dehydrogenase: Mtpalpha.
20. 3-Oxooctanoyl-CoA <=> Hexanoyl-CoA + Acetyl-CoA. Hexanoyl-CoA + Acetyl-CoA <=> CoA + 3-Oxooctanoyl-CoA (R04747, EC 2.3.1.16). Catalysed by acetyl-CoA acyltransferase 2: 135079619, yip2, 135079805; acetyl-CoA acyltransferase: Mtpbeta.
21. Hexanoyl-CoA => trans-Hex-2-enoyl-CoA. Hexanoyl-CoA + FAD <=> trans-Hex-2-enoyl-CoA + FADH2 (R04751, EC 1.3.3.6, 1.3.8.1, 1.3.8.5, 1.3.8.7). Catalysed by acyl-CoA oxidase: Acox3, 135072062, 135081736, 135082408, 135082506, 135082615, 135083197, 135084365; butyryl-CoA dehydrogenase: Arc42 (135082340); acyl-CoA dehydrogenase: Mcad; short-chain 2-methylacyl-CoA dehydrogenase: Acade (135076056).
22. trans-Hex-2-enoyl-CoA <=> (S)-Hydroxyhexanoyl-CoA. (S)-Hydroxyhexanoyl-CoA <=> trans-Hex-2-enoyl-CoA + H2O (R04749, EC 4.2.1.17). Catalysed by enoyl-CoA hydratase: Echs1; enoyl-CoA hydratase / long-chain 3-hydroxyacyl-CoA dehydrogenase: Mtpalpha.
23. (S)-Hydroxyhexanoyl-CoA <=> 3-Oxohexanoyl-CoA. (S)-Hydroxyhexanoyl-CoA + NAD+ <=> 3-Oxohexanoyl-CoA + NADH + H+ (R04748, EC 1.1.1.211, 1.1.1.35). Catalysed by 3-hydroxyacyl-CoA dehydrogenase: 135078671, 3HCD; enoyl-CoA hydratase / long-chain 3-hydroxyacyl-CoA dehydrogenase: Mtpalpha.
24. 3-Oxohexanoyl-CoA <=> Butanoyl-CoA + Acetyl-CoA. Acetyl-CoA + Butanoyl-CoA <=> CoA + 3-Oxohexanoyl-CoA (R01177, EC 2.3.1.16, 2.3.1.9). Catalysed by acetyl-CoA C-acetyltransferase: Acat1 (135076266); acetyl-CoA acyltransferase 2: 135079619, yip2, 135079805; acetyl-CoA acyltransferase: Mtpbeta.
25. Butanoyl-CoA <=> Crotonoyl-CoA. Butanoyl-CoA + FAD <=> FADH2 + Crotonoyl-CoA (R01175, EC 1.3.3.6, 1.3.8.1, 1.3.8.7). Catalysed by acyl-CoA oxidase: Acox3, 135072062, 135081736, 135082408, 135082506, 135082615, 135083197, 135084365; butyryl-CoA dehydrogenase: Arc42; acyl-CoA dehydrogenase: Mcad; short-chain 2-methylacyl-CoA dehydrogenase: Acade.
26. Crotonoyl-CoA <=> (S)-3-Hydroxybutanoyl-CoA. (S)-3-Hydroxybutanoyl-CoA <=> Crotonoyl-CoA + H2O (R03026, EC 4.2.1.17). Catalysed by enoyl-CoA hydratase: Echs1; enoyl-CoA hydratase / long-chain 3-hydroxyacyl-CoA dehydrogenase: Mtpalpha.
27. (S)-3-Hydroxybutanoyl-CoA <=> Acetoacetyl-CoA. (S)-3-Hydroxybutanoyl-CoA + NAD+ <=> Acetoacetyl-CoA + NADH + H+ (R01975, EC 1.1.1.35). Catalysed by 3-hydroxyacyl-CoA dehydrogenase: 135078671, 3HCD.
28. Acetoacetyl-CoA <=> Acetyl-CoA. 2 Acetyl-CoA <=> CoA + Acetoacetyl-CoA (R00238, EC 2.3.1.16, 2.3.1.9). Catalysed by acetyl-CoA C-acetyltransferase: Acat1; acetyl-CoA acyltransferase 2: 135079619, yip2, 135079805; acetyl-CoA acyltransferase: Mtpbeta.

Fatty acid elongation in mitochondria (module M00085, complete in this genome)
1. Acyl-CoA + Acetyl-CoA => 3-Oxoacyl-CoA. Acyl-CoA + Acetyl-CoA <=> CoA + 3-Oxoacyl-CoA (R00391, EC 2.3.1.16). Catalysed by acetyl-CoA acyltransferase 2: 135079619, yip2, 135079805; acetyl-CoA acyltransferase: Mtpbeta.
2. 3-Oxoacyl-CoA => (3S)-3-Hydroxyacyl-CoA. (3S)-3-Hydroxyacyl-CoA + NAD+ <=> 3-Oxoacyl-CoA + NADH + H+ (R01778, EC 1.1.1.211, 1.1.1.35). Catalysed by 3-hydroxyacyl-CoA dehydrogenase: 135078671, 3HCD; enoyl-CoA hydratase / long-chain 3-hydroxyacyl-CoA dehydrogenase: Mtpalpha.
3. (3S)-3-Hydroxyacyl-CoA => trans-2,3-Dehydroacyl-CoA. (3S)-3-Hydroxyacyl-CoA <=> trans-2,3-Dehydroacyl-CoA + H2O (R02685, EC 4.2.1.17). Catalysed by enoyl-CoA hydratase: Echs1; enoyl-CoA hydratase / long-chain 3-hydroxyacyl-CoA dehydrogenase: Mtpalpha.
4. trans-2,3-Dehydroacyl-CoA => Acyl-CoA. Acyl-CoA + NADP+ <=> trans-2,3-Dehydroacyl-CoA + NADPH + H+ (R07162, EC 1.3.1.38). Catalysed by mitochondrial enoyl-[acyl-carrier protein] reductase / trans-2-enoyl-CoA reductase: 135078864.
5. From the substrate of step 1: Butanoyl-CoA + Acetyl-CoA <=> 3-Oxohexanoyl-CoA. Reaction R01177 (Acat1, 135079619, yip2, 135079805, Mtpbeta), as in step 24 of module M00087.
6. 3-Oxohexanoyl-CoA <=> (S)-Hydroxyhexanoyl-CoA. Reaction R04748 (135078671, 3HCD, Mtpalpha), as in step 23 of module M00087.
7. (S)-Hydroxyhexanoyl-CoA <=> trans-Hex-2-enoyl-CoA. Reaction R04749 (Echs1, Mtpalpha), as in step 22 of module M00087.
8. trans-Hex-2-enoyl-CoA => Hexanoyl-CoA. trans-Hex-2-enoyl-CoA + NADPH + H+ <=> Hexanoyl-CoA + NADP+ (R06985, EC 1.3.1.38). Catalysed by mitochondrial enoyl-[acyl-carrier protein] reductase / trans-2-enoyl-CoA reductase: 135078864.
9. Hexanoyl-CoA + Acetyl-CoA <=> 3-Oxooctanoyl-CoA. Reaction R04747 (135079619, yip2, 135079805, Mtpbeta), as in step 20 of module M00087.
10. 3-Oxooctanoyl-CoA <=> (S)-3-Hydroxyoctanoyl-CoA. Reaction R04745 (135078671, 3HCD, Mtpalpha), as in step 19 of module M00087.
11. (S)-3-Hydroxyoctanoyl-CoA <=> trans-Oct-2-enoyl-CoA. Reaction R04746 (Echs1, Mtpalpha), as in step 18 of module M00087.
12. trans-Oct-2-enoyl-CoA => Octanoyl-CoA. Octanoyl-CoA + NADP+ <=> trans-Oct-2-enoyl-CoA + NADPH + H+ (R03776, EC 1.3.1.38). Catalysed by mitochondrial enoyl-[acyl-carrier protein] reductase / trans-2-enoyl-CoA reductase: 135078864.
13. Octanoyl-CoA + Acetyl-CoA <=> 3-Oxodecanoyl-CoA. Reaction R03778 (135079619, yip2, 135079805, Mtpbeta), as in step 16 of module M00087.
14. 3-Oxodecanoyl-CoA <=> (S)-Hydroxydecanoyl-CoA. Reaction R04743 (135078671, 3HCD, Mtpalpha), as in step 15 of module M00087.
15. (S)-Hydroxydecanoyl-CoA <=> trans-Dec-2-enoyl-CoA. Reaction R04744 (Echs1, Mtpalpha), as in step 14 of module M00087.
16. trans-Dec-2-enoyl-CoA => Decanoyl-CoA. Decanoyl-CoA + NADP+ <=> trans-Dec-2-enoyl-CoA + NADPH + H+ (R04753, EC 1.3.1.38). Catalysed by mitochondrial enoyl-[acyl-carrier protein] reductase / trans-2-enoyl-CoA reductase: 135078864.
17. Decanoyl-CoA + Acetyl-CoA <=> 3-Oxododecanoyl-CoA. Reaction R04742 (135079619, yip2, 135079805, Mtpbeta), as in step 12 of module M00087.
18. 3-Oxododecanoyl-CoA <=> (S)-3-Hydroxydodecanoyl-CoA. Reaction R04741 (135078671, 3HCD, Mtpalpha), as in step 11 of module M00087.
19. (S)-3-Hydroxydodecanoyl-CoA <=> 2-trans-Dodecenoyl-CoA. Reaction R04170 (Echs1, Mtpalpha), as in step 10 of module M00087.
20. 2-trans-Dodecenoyl-CoA => Lauroyl-CoA. Lauroyl-CoA + NADP+ <=> 2-trans-Dodecenoyl-CoA + NADPH + H+ (R03856, EC 1.3.1.38). Catalysed by mitochondrial enoyl-[acyl-carrier protein] reductase / trans-2-enoyl-CoA reductase: 135078864.
21. Lauroyl-CoA + Acetyl-CoA <=> 3-Oxotetradecanoyl-CoA. Reaction R03858 (135079619, yip2, 135079805, Mtpbeta), as in step 8 of module M00087.
22. 3-Oxotetradecanoyl-CoA <=> (S)-3-Hydroxytetradecanoyl-CoA. Reaction R04739 (135078671, 3HCD, Mtpalpha), as in step 7 of module M00087.
23. (S)-3-Hydroxytetradecanoyl-CoA <=> trans-Tetradec-2-enoyl-CoA. Reaction R04740 (Echs1, Mtpalpha), as in step 6 of module M00087.
24. trans-Tetradec-2-enoyl-CoA => Tetradecanoyl-CoA. Tetradecanoyl-CoA + NADP+ <=> trans-Tetradec-2-enoyl-CoA + NADPH + H+ (R03989, EC 1.3.1.38). Catalysed by mitochondrial enoyl-[acyl-carrier protein] reductase / trans-2-enoyl-CoA reductase: 135078864.
25. Tetradecanoyl-CoA + Acetyl-CoA <=> 3-Oxopalmitoyl-CoA. Reaction R03991 (135079619, yip2, 135079805, Mtpbeta), as in step 4 of module M00087.
26. 3-Oxopalmitoyl-CoA <=> (S)-3-Hydroxyhexadecanoyl-CoA. Reaction R04737 (135078671, 3HCD, Mtpalpha), as in step 3 of module M00087.
27. (S)-3-Hydroxyhexadecanoyl-CoA <=> trans-Hexadec-2-enoyl-CoA. Reaction R04738 (Echs1, Mtpalpha), as in step 2 of module M00087.
28. trans-Hexadec-2-enoyl-CoA => Palmitoyl-CoA. Palmitoyl-CoA + NADP+ <=> trans-Hexadec-2-enoyl-CoA + NADPH + H+ (R01278, EC 1.3.1.38). Catalysed by mitochondrial enoyl-[acyl-carrier protein] reductase / trans-2-enoyl-CoA reductase: 135078864.

beta-Oxidation, peroxisome, VLCFA (module M00861, complete in this genome)
1. (6Z,9Z,12Z,15Z,18Z,21Z)-Tetracosahexaenoyl-CoA => (2E,6Z,9Z,12Z,15Z,18Z,21Z)-Tetracosaheptaenoyl-CoA. (6Z,9Z,12Z,15Z,18Z,21Z)-Tetracosahexaenoyl-CoA + Oxygen <=> (2E,6Z,9Z,12Z,15Z,18Z,21Z)-Tetracosaheptaenoyl-CoA + Hydrogen peroxide (R07934, EC 1.3.3.6). Catalysed by acyl-CoA oxidase: Acox3, 135072062, 135081736, 135082408, 135082506, 135082615, 135083197, 135084365.
2. (2E,6Z,9Z,12Z,15Z,18Z,21Z)-Tetracosaheptaenoyl-CoA => (3R,6Z,9Z,12Z,15Z,18Z,21Z)-3-Hydroxytetracosahexaenoyl-CoA. (3R,6Z,9Z,12Z,15Z,18Z,21Z)-3-Hydroxytetracosahexaenoyl-CoA <=> (2E,6Z,9Z,12Z,15Z,18Z,21Z)-Tetracosaheptaenoyl-CoA + H2O (R07935, EC 4.2.1.119). Catalysed by (3R)-3-hydroxyacyl-CoA dehydrogenase / 3a,7a,12a-trihydroxy-5b-cholest-24-enoyl-CoA hydratase / enoyl-CoA hydratase 2: 135079959.
3. (3R,6Z,9Z,12Z,15Z,18Z,21Z)-3-Hydroxytetracosahexaenoyl-CoA => (6Z,9Z,12Z,15Z,18Z,21Z)-3-Oxotetracosahexaenoyl-CoA. (3R,6Z,9Z,12Z,15Z,18Z,21Z)-3-Hydroxytetracosahexaenoyl-CoA + NAD+ <=> (6Z,9Z,12Z,15Z,18Z,21Z)-3-Oxotetracosahexaenoyl-CoA + NADH + H+ (R07936, EC 1.1.1.-). Catalysed by (3R)-3-hydroxyacyl-CoA dehydrogenase / 3a,7a,12a-trihydroxy-5b-cholest-24-enoyl-CoA hydratase / enoyl-CoA hydratase 2: 135079959.
4. (6Z,9Z,12Z,15Z,18Z,21Z)-3-Oxotetracosahexaenoyl-CoA => (4Z,7Z,10Z,13Z,16Z,19Z)-Docosahexaenoyl-CoA. (4Z,7Z,10Z,13Z,16Z,19Z)-Docosahexaenoyl-CoA + Acetyl-CoA <=> CoA + (6Z,9Z,12Z,15Z,18Z,21Z)-3-Oxotetracosahexaenoyl-CoA (R07937, EC 2.3.1.176). Catalysed by sterol carrier protein 2: ScpX (135078985), 135084529, 135084654.
5. New starting compound: (6Z,9Z,12Z,15Z,18Z)-Tetracosapentaenoyl-CoA => (2E,6Z,9Z,12Z,15Z,18Z)-Tetracosahexaenoyl-CoA. (6Z,9Z,12Z,15Z,18Z)-Tetracosapentaenoyl-CoA + Oxygen <=> (2E,6Z,9Z,12Z,15Z,18Z)-Tetracosahexaenoyl-CoA + Hydrogen peroxide (R07950, EC 1.3.3.6). Catalysed by acyl-CoA oxidase: Acox3, 135072062, 135081736, 135082408, 135082506, 135082615, 135083197, 135084365.
6. (2E,6Z,9Z,12Z,15Z,18Z)-Tetracosahexaenoyl-CoA => (3R,6Z,9Z,12Z,15Z,18Z)-3-Hydroxytetracosapentaenoyl-CoA. (3R,6Z,9Z,12Z,15Z,18Z)-3-Hydroxytetracosapentaenoyl-CoA <=> (2E,6Z,9Z,12Z,15Z,18Z)-Tetracosahexaenoyl-CoA + H2O (R07951, EC 4.2.1.119). Catalysed by (3R)-3-hydroxyacyl-CoA dehydrogenase / 3a,7a,12a-trihydroxy-5b-cholest-24-enoyl-CoA hydratase / enoyl-CoA hydratase 2: 135079959.
7. (3R,6Z,9Z,12Z,15Z,18Z)-3-Hydroxytetracosapentaenoyl-CoA => (6Z,9Z,12Z,15Z,18Z)-3-Oxotetracosapentaenoyl-CoA. (3R,6Z,9Z,12Z,15Z,18Z)-3-Hydroxytetracosapentaenoyl-CoA + NAD+ <=> (6Z,9Z,12Z,15Z,18Z)-3-Oxotetracosapentaenoyl-CoA + NADH + H+ (R07952, EC 1.1.1.-). Catalysed by (3R)-3-hydroxyacyl-CoA dehydrogenase / 3a,7a,12a-trihydroxy-5b-cholest-24-enoyl-CoA hydratase / enoyl-CoA hydratase 2: 135079959.
8. (6Z,9Z,12Z,15Z,18Z)-3-Oxotetracosapentaenoyl-CoA => (4Z,7Z,10Z,13Z,16Z)-Docosapentaenoyl-CoA. (4Z,7Z,10Z,13Z,16Z)-Docosapentaenoyl-CoA + Acetyl-CoA <=> CoA + (6Z,9Z,12Z,15Z,18Z)-3-Oxotetracosapentaenoyl-CoA (R07953, EC 2.3.1.176). Catalysed by sterol carrier protein 2: ScpX, 135084529, 135084654.

Fatty acid biosynthesis, initiation (module M00082, complete in this genome)
1. Acetyl-CoA => Malonyl-CoA. ATP + Acetyl-CoA + HCO3- <=> ADP + Orthophosphate + Malonyl-CoA (R00742, EC 6.4.1.2). Catalysed by acetyl-CoA carboxylase / biotin carboxylase 1: ACC (135085698).
2. Malonyl-CoA => Malonyl-[acyl-carrier protein]. Malonyl-CoA + Acyl-carrier protein <=> CoA + Malonyl-[acyl-carrier protein] (R01626, EC 2.3.1.39, 2.3.1.85). Catalysed by [acyl-carrier-protein] S-malonyltransferase: beg (135075295); fatty acid synthase, animal type: FASN1, 135077970, FASN3, 135082479, 135082508.
3. From the substrate of step 1: Acetyl-CoA => Acetyl-[acyl-carrier protein]. Acetyl-CoA + Acyl-carrier protein <=> CoA + Acetyl-[acyl-carrier protein] (R01624, EC 2.3.1.85). Catalysed by fatty acid synthase, animal type: FASN1, 135077970, FASN3, 135082479, 135082508.
4. Acetyl-[acyl-carrier protein] + Malonyl-[acyl-carrier protein] => Acetoacetyl-[acp]. Reaction R04355 (FASN1, 135077970, FASN3, 135082479, 135082508, 135071977), as in step 1 of module M00083.

Further reactions
Hexadecanoic acid => Palmitoyl-CoA. ATP + Hexadecanoic acid + CoA <=> AMP + Palmitoyl-CoA + Diphosphate (R01280, EC 6.2.1.3). Catalysed by long-chain-fatty-acid---CoA ligase: 135078848, Acsl (135087379); long-chain-fatty-acid---CoA ligase: bgm (135071880).
Hexadecanoyl-[acp] => Hexadecanoic acid. Hexadecanoyl-[acp] + H2O <=> Acyl-carrier protein + Hexadecanoic acid (R01706, EC 2.3.1.85). Catalysed by fatty acid synthase, animal type: FASN1, 135077970, FASN3, 135082479, 135082508.
Hexadecanoyl-[acp] => 3-Oxostearoyl-[acp]. Hexadecanoyl-[acp] + Malonyl-[acyl-carrier protein] <=> 3-Oxostearoyl-[acp] + Acyl-carrier protein + CO2 (R07762, EC 2.3.1.179, 2.3.1.199). Catalysed by 3-oxoacyl-[acyl-carrier-protein] synthase II: 135071977; elongation of very long chain fatty acids protein 6: Baldspot (135071256).
Palmitoyl-CoA => Hexadecanoic acid. Palmitoyl-CoA + H2O <=> CoA + Hexadecanoic acid (R01274, EC 3.1.2.22). Catalysed by palmitoyl-protein thioesterase: Ppt1 (135077648), Ppt2 (135088058).
Palmitoyl-CoA => 3-Oxostearoyl-CoA. Malonyl-CoA + Palmitoyl-CoA <=> 3-Oxostearoyl-CoA + CoA + CO2 (R07758, EC 2.3.1.199). Catalysed by elongation of very long chain fatty acids protein 6: Baldspot.
3-Oxostearoyl-CoA => 3-Hydroxyoctadecanoyl-CoA. 3-Oxostearoyl-CoA + NADPH + H+ <=> 3-Hydroxyoctadecanoyl-CoA + NADP+ (R07759, EC 1.1.1.330). Catalysed by 17beta-estradiol 17-dehydrogenase / very-long-chain 3-oxoacyl-CoA reductase: spidey (135082239).
3-Hydroxyoctadecanoyl-CoA => (2E)-Octadecenoyl-CoA. 3-Hydroxyoctadecanoyl-CoA <=> (2E)-Octadecenoyl-CoA + H2O (R07760, EC 4.2.1.134). Catalysed by very-long-chain (3R)-3-hydroxyacyl-CoA dehydratase: Hacd2 (135079268), Hacd1 (135082246), 135088468.
(2E)-Octadecenoyl-CoA => Stearoyl-CoA. (2E)-Octadecenoyl-CoA + NADPH + H+ <=> Stearoyl-CoA + NADP+ (R07761, EC 1.3.1.93). Catalysed by very-long-chain enoyl-CoA reductase: Sc2 (135071937).
Links Stearoyl-CoA and Oleoyl-CoA. Stearoyl-CoA + 2 Ferrocytochrome b5 + Oxygen + 2 H+ <=> Oleoyl-CoA + 2 Ferricytochrome b5 + 2 H2O (R02222, EC 1.14.19.1). Catalysed by stearoyl-CoA desaturase (Delta-9 desaturase): 135072439, 135072440, 135072457, Desat3 (135072459), BmorPDSN (135072462), DESAT4 (135072568), 135072656, 135072657, 135072751, 135075574, 135075976, Desat1 (135076129), 135076130, 135076488, 135076946, 135079128, 135079978, 135079983, 135081477, 135081720, 135081721, 135081722, 135086058.
L-Palmitoylcarnitine => Palmitoyl-CoA. Palmitoyl-CoA + L-Carnitine <=> CoA + L-Palmitoylcarnitine (R01923, EC 2.3.1.21). Catalysed by carnitine O-palmitoyltransferase 1, liver isoform: whd (135086842); carnitine O-palmitoyltransferase 2: CPT2 (135072621).
Malonate => Malonyl-CoA. ATP + Malonate + CoA <=> AMP + Diphosphate + Malonyl-CoA (R12300, EC 6.2.1.76, 6.2.1.-). Catalysed by malonyl-CoA/methylmalonyl-CoA synthetase: Acsf3 (135082780).

Other genes on the map
135071424: very long chain fatty acid elongase 7-like [K10249; EC 2.3.1.199]
135073401: very long chain fatty acid elongase 4-like [K10249; EC 2.3.1.199]
135077825: very long chain fatty acid elongase 4-like [K10249; EC 2.3.1.199]
135080667: very long chain fatty acid elongase 4-like [K10249; EC 2.3.1.199]
135088465: very long chain fatty acid elongase 4-like [K10249; EC 2.3.1.199]
135071107: very long chain fatty acid elongase AAEL008004-like isoform X1 [K10250; EC 2.3.1.199]
135071108: very long chain fatty acid elongase AAEL008004-like [K10250; EC 2.3.1.199]
Elovl7 (135071109): very long chain fatty acid elongase AAEL008004 [K10250; EC 2.3.1.199]
135080162: very long chain fatty acid elongase 7-like [K10250; EC 2.3.1.199]
135082330: very long chain fatty acid elongase AAEL008004-like [K10250; EC 2.3.1.199]
135088446: very long chain fatty acid elongase 7-like [K10250; EC 2.3.1.199]
135088459: very long chain fatty acid elongase 7-like [K10250; EC 2.3.1.199]
sit (135088462): very long chain fatty acid elongase AAEL008004-like [K10250; EC 2.3.1.199]
135088464: very long chain fatty acid elongase AAEL008004-like [K10250; EC 2.3.1.199]
135079824: estradiol 17-beta-dehydrogenase 8 [K13370; EC 1.1.1.62, 1.1.1.239]

Modules complete in this genome
beta-Oxidation, acyl-CoA synthesis (M00086)
Fatty acid elongation in endoplasmic reticulum (M00415)
Fatty acid biosynthesis, initiation (M00082)
Fatty acid biosynthesis, elongation (M00083)
Fatty acid elongation in mitochondria (M00085)
beta-Oxidation (M00087)
beta-Oxidation, peroxisome, VLCFA (M00861)
